Cardiolipin Biosynthesis CL(i-13:0/18:2(9Z,11Z)/i-19:0/a-21:0)[rac] (SMP0588718)

Organism: Rattus norvegicus
Category: Metabolite Pathway / Metabolic
Propagated by homology from SMP0354069

Summary
Cardiolipin (CL) is an important component of the inner mitochondrial membrane where it constitutes about 20% of the total lipid composition. It is essential for the optimal function of numerous enzymes that are involved in mitochondrial energy metabolism (Wikipedia). Cardiolipin biosynthesis occurs mainly in the mitochondria, but there also exists an alternative synthesis route for CDP-diacylglycerol that takes place in the endoplasmic reticulum. This second route may supplement this pathway. All membrane-localized enzymes are coloured dark green in the image. First, dihydroxyacetone phosphate (or glycerone phosphate) from glycolysis is used by the cytosolic enzyme glycerol-3-phosphate dehydrogenase [NAD(+)] to synthesize sn-glycerol 3-phosphate. Second, the mitochondrial outer membrane enzyme glycerol-3-phosphate acyltransferase esterifies an acyl-group to the sn-1 position of sn-glycerol 3-phosphate to form 1-acyl-sn-glycerol 3-phosphate (lysophosphatidic acid or LPA). Third, the enzyme 1-acyl-sn-glycerol-3-phosphate acyltransferase converts LPA into phosphatidic acid (PA or 1,2-diacyl-sn-glycerol 3-phosphate) by esterifying an acyl-group to the sn-2 position of the glycerol backbone. PA is then transferred to the inner mitochondrial membrane to continue cardiolipin synthesis. Fourth, magnesium-dependent phosphatidate cytidylyltransferase catalyzes the conversion of PA into CDP-diacylglycerol. Fifth, CDP-diacylglycerol--glycerol-3-phosphate 3-phosphatidyltransferase synthesizes phosphatidylglycerophosphate (PGP). Sixth, phosphatidylglycerophosphatase and protein-tyrosine phosphatase dephosphorylates PGP to form phosphatidylglycerol (PG). Last, cardiolipin synthase catalyzes the synthesis of cardiolipin by transferring a phosphatidyl group from a second CDP-diacylglycerol to PG. It requires a divalent metal cation cofactor.

Reactions among these elements
1. Dihydroxyacetone phosphate + NADH => Glycerol 3-phosphate + NAD; enzyme: Glycerol-3-phosphate dehydrogenase [NAD(+)], cytoplasmic
2. Isotridecanoyl-CoA + Glycerol 3-phosphate => Coenzyme A + LysoPA(i-13:0/0:0); enzyme: Glycerol-3-phosphate acyltransferase
3. LysoPA(i-13:0/0:0) + (9Z,11Z)-Octadecadienoyl-CoA => PA(i-13:0/18:2(9Z,11Z)) + Coenzyme A; enzyme: 1-Acyl-sn-glycerol-3-phosphate acyltransferase epsilon
4. Cytidine triphosphate + PA(i-13:0/18:2(9Z,11Z)) => Pyrophosphate + CDP-DG(i-13:0/18:2(9Z,11Z)); enzyme: Phosphatidate cytidylyltransferase 2
5. CDP-DG(i-13:0/18:2(9Z,11Z)) + Glycerol 3-phosphate => PGP(i-13:0/18:2(9Z,11Z)) + Cytidine monophosphate; enzyme: CDP-diacylglycerol--glycerol-3-phosphate 3-phosphatidyltransferase, mitochondrial

Proteins
Glycerol-3-phosphate dehydrogenase [NAD(+)], cytoplasmic (Gpd1, Q5I0F4); Phosphatidate cytidylyltransferase 2 (Cds2, Q91XU8); Phosphatidylglycerophosphatase and protein-tyrosine phosphatase 1 (Ptpmt1, P0C089); Glycerol-3-phosphate acyltransferase; 1-Acyl-sn-glycerol-3-phosphate acyltransferase epsilon; CDP-diacylglycerol--glycerol-3-phosphate 3-phosphatidyltransferase, mitochondrial; Cardiolipin synthase

Genes in the diagram
Gpd1l, Gpat2, Agpat3, Pgs1, Crls1

Metabolites
(9Z,11Z)-Octadecadienoyl-CoA; CDP-DG(i-13:0/18:2(9Z,11Z)); CDP-DG(i-19:0/a-21:0); Coenzyme A; Cytidine monophosphate; Cytidine triphosphate; Dihydroxyacetone phosphate; Glycerol 3-phosphate; Hydrogen Ion; Isotridecanoyl-CoA; LysoPA(i-13:0/0:0); NAD; NADH; PA(i-13:0/18:2(9Z,11Z)); PG(16:0/16:0); PGP(i-13:0/18:2(9Z,11Z)); Phosphate; Pyrophosphate; Water

References
PMID 15057822, PMID 22673903, PMID 15489334, PMID 15632090